Alanine and aspartate metabolism in Neisseria flavescens SK114
Subsystem of AGORA2 Neisseria flavescens SK114, a genome-scale metabolic model of Neisseria flavescens SK114, version 2.01. It holds 9 reactions and 9 genes.
Reactions are grouped by the subsystem they have in other AGORA2 strains.

reaction | equation | compartment | EC | gene rule | PMID
ALAR: Alanine Racemase | L-alanine <-> D-alanine | cytoplasm | 5.1.1.1 | 596320.3.1130.peg | -
ALAALA: D-alanine--D-alanine ligase (EC 6.3.2.4) | 2 D-alanine + ATP -> ADP + D-Alanyl-D-alanine + H+ + phosphate | cytoplasm | 6.3.2.4 | - | -
DAAD: D-Amino acid dehydrogenase | D-alanine + FAD + H2O -> FADH2 + Ammonium + Pyruvate | cytoplasm | 1.4.99.1 | g.2606.peg.662 | -
NACASPAH: N-Acetyl-L-Aspartate Amidohydrolase | N-acetyl-L-aspartate(2-) + H2O -> Acetate + L-aspartate | cytoplasm | 3.5.1.15 | g.2606.peg.1480 | -
ARGSS: Argininosuccinate Synthase | L-aspartate + ATP + L-citrulline -> AMP + N(omega)-(L-Arginino)succinate + H+ + Diphosphate | cytoplasm | 6.3.4.5 | 596320.3.543_23.peg | -
ARGSL: Argininosuccinate Lyase | N(omega)-(L-Arginino)succinate <-> L-arginine + Fumarate | cytoplasm | 4.3.2.1 | 596320.3.1644_26.peg or 596320.3.1962_25.peg | -
ASPT: L-aspartase | L-aspartate -> Fumarate + Ammonium | cytoplasm | 4.3.1.1 | 596320.3.peg.1698 | -
ASPTA: Aspartate Transaminase | 2-Oxoglutarate + L-aspartate <-> L-glutamate + Oxaloacetate | cytoplasm | 2.6.1.1 | 596320.3.1082.peg | -
r0127: L-Asparagine Amidohydrolase / Cyanoamino Acid Metabolism / Nitrogen Metabolism Ec:3.5.1.1 Ec:3.5.1.38 | L-asparagine + H2O -> L-aspartate + Ammonium | cytoplasm | 3.5.1.38 | 596320.3.1625_16.peg | -

Genes: 596320.3.1130.peg, 596320.3.1644_26.peg, 596320.3.1962_25.peg, 596320.3.543_23.peg, 596320.3.peg.1698, 596320.3.1082.peg, g.2606.peg.662, g.2606.peg.1480, 596320.3.1625_16.peg